One subsystem of Path2Models BMID000000142100, a genome-scale metabolic model of Chlamydia psittaci C19/98: 22 reactions and 19 genes.
The model assigns no subsystems; reactions are grouped by the KEGG pathway of their KEGG reaction, so a group may be only a fragment of its pathway. Arrows are two-way because the pipeline did not curate directions.

reaction | equation | compartment | EC | gene rule | PMID
D-fructose-1,6-bisphosphate D-glyceraldehyde-3-phosphate-lyase (glycerone-phosphate-forming) | D-fructofuranose 1,6-bisphosphate(4-) <=> D-glyceraldehyde 3-phosphate + glycerone phosphate | intracellular | 4.1.2.13 | CPS0C_0550 | -
D-glyceraldehyde-3-phosphate:NAD+ oxidoreductase (phosphorylating) | H(+) + NADH(2-) + 3-phosphonato-D-glyceroyl phosphate(4-) <=> D-glyceraldehyde 3-phosphate + NAD(+) + phosphate | intracellular | 1.2.1.12, 1.2.1.13, 1.2.1.59 | CPS0C_0131 | -
D-glyceraldehyde-3-phosphate aldose-ketose-isomerase | glycerone phosphate <=> D-glyceraldehyde 3-phosphate | intracellular | 5.3.1.1 | CPS0C_0346 | -
D-glyceraldehyde-3-phosphate:NADP+ oxidoreductase (phosphorylating) | H(+) + 3-phosphonato-D-glyceroyl phosphate(4-) + NADPH <=> NADP(+) + D-glyceraldehyde 3-phosphate + phosphate | intracellular | 1.2.1.13, 1.2.1.59 | CPS0C_0131 | -
enzyme N6-(dihydrolipoyl)lysine:NAD+ oxidoreductase | H(+) + NADH(2-) + Enzyme N6-(lipoyl)lysine <=> dihydrolipoylprotein + NAD(+) | intracellular | 1.8.1.4 | CPS0C_1007 or CPS0C_0248 or CPS0C_0464 or CPS0C_0465 or CPS0C_0363 or CPS0C_0525 or CPS0C_0526 or CPS0C_0527 | -
acetyl-CoA:enzyme N6-(dihydrolipoyl)lysine S-acetyltransferase | dihydrolipoylprotein + acetyl-CoA(4-) <=> CoA + [Dihydrolipoyllysine-residue acetyltransferase] S-acetyldihydrolipoyllysine | intracellular | 2.3.1.12 | CPS0C_0525 or CPS0C_0526 or CPS0C_0527 or CPS0C_1007 | -
R03270 | H(+) + [Dihydrolipoyllysine-residue acetyltransferase] S-acetyldihydrolipoyllysine + Thiamine diphosphate <=> 2-Hydroxyethyl-ThPP + Enzyme N6-(lipoyl)lysine | intracellular | 1.2.4.1 | CPS0C_0526 or CPS0C_0527 or CPS0C_0525 or CPS0C_1007 | -
pyruvate:thiamin diphosphate acetaldehydetransferase (decarboxylating) | H(+) + H(+) + pyruvate + Thiamine diphosphate <=> CO(2) + 2-Hydroxyethyl-ThPP | intracellular | 1.2.4.1, 2.2.1.6, 4.1.1.1 | CPS0C_0526 or CPS0C_0527 or CPS0C_0525 or CPS0C_1007 | -
GTP:oxaloacetate carboxy-lyase (adding GTP;phosphoenolpyruvate-forming) | H(+) + oxaloacetate + GTP <=> CO(2) + GDP(2-) + phosphoenolpyruvate | intracellular | 4.1.1.32 | CPS0C_0988 | -
ITP:oxaloacetate carboxy-lyase (adding ITP; phosphoenolpyruvate-forming) | H(+) + CO(2) + phosphoenolpyruvate + IDP <=> ITP(3-) + oxaloacetate | intracellular | 4.1.1.32, 4.1.1.49 | CPS0C_0988 | -
ATP:oxaloacetate carboxy-lyase (transphosphorylating;phosphoenolpyruvate-forming) | CO(2) + ADP + phosphoenolpyruvate <=> ATP + oxaloacetate | intracellular | 4.1.1.49 | CPS0C_0988 | -
pyruvate:ferredoxin 2-oxidoreductase (CoA-acetylating) | H(+) + CO(2) + reduced ferredoxin + acetyl-CoA(4-) <=> CoA + oxidized ferredoxin + pyruvate | intracellular | 1.2.7.-, 1.2.7.1 | CPS0C_0525 or CPS0C_0526 or CPS0C_0527 or CPS0C_1007 | -
ATP:pyruvate 2-O-phosphotransferase | pyruvate + ATP <=> H(+) + ADP + phosphoenolpyruvate | intracellular | 2.7.1.40 | CPS0C_0734 or CPS0C_0137 | -
2-phospho-D-glycerate hydro-lyase (phosphoenolpyruvate-forming) | H2O + phosphoenolpyruvate <=> 2-phospho-D-glycerate | intracellular | 4.2.1.11 | CPS0C_1038 | -
2-Phospho-D-glycerate 2,3-phosphomutase | 3-phospho-D-glycerate <=> 2-phospho-D-glycerate | intracellular | 5.4.2.1, 5.4.2.4 | CPS0C_0976 | -
ATP:D-fructose-6-phosphate 1-phosphotransferase | H(+) + D-fructofuranose 1,6-bisphosphate(4-) + ADP <=> ATP + beta-D-fructofuranose 6-phosphate(2-) | intracellular | 2.7.1.11 | CPS0C_0660 | -
alpha-D-Glucose 6-phosphate ketol-isomerase | beta-D-fructofuranose 6-phosphate(2-) <=> alpha-D-glucose 6-phosphate(2-) | intracellular | 5.3.1.9 | CPS0C_0799 | -
alpha-D-Glucose 6-phosphate ketol-isomerase | alpha-D-glucose 6-phosphate(2-) <=> beta-D-glucose 6-phosphate(2-) | intracellular | 5.1.3.15, 5.3.1.9 | CPS0C_0799 | -
D-glucose-6-phosphate aldose-ketose-isomerase | beta-D-fructofuranose 6-phosphate(2-) <=> beta-D-glucose 6-phosphate(2-) | intracellular | 5.3.1.9 | CPS0C_0799 | -
D-Fructose-1,6-bisphosphate 1-phosphohydrolase | H2O + D-fructofuranose 1,6-bisphosphate(4-) <=> beta-D-fructofuranose 6-phosphate(2-) + phosphate | intracellular | 3.1.3.11 | CPS0C_0660 | -
ADP:D-fructose-6-phosphate 1-phosphotransferase | H(+) + AMP + D-fructofuranose 1,6-bisphosphate(4-) <=> ADP + beta-D-fructofuranose 6-phosphate(2-) | intracellular | 2.7.1.146 | CPS0C_0660 | -
ATP:3-phospho-D-glycerate 1-phosphotransferase | 3-phosphonato-D-glyceroyl phosphate(4-) + ADP <=> 3-phospho-D-glycerate + ATP | intracellular | 2.7.2.3 | CPS0C_0074 | -

Genes: CPS0C_0550, CPS0C_0526, CPS0C_0527, CPS0C_0525, CPS0C_1007, CPS0C_0734, CPS0C_0137, CPS0C_1038, CPS0C_0976, CPS0C_0131, CPS0C_0346, CPS0C_0660, CPS0C_0799, CPS0C_0248, CPS0C_0464, CPS0C_0465, CPS0C_0363, CPS0C_0074, CPS0C_0988

Subsystem: Glycolysis / Gluconeogenesis